Chloroalkane and chloroalkene degradation in Chlamydia pneumoniae TW-183
Subsystem of 182082.4 (emmamglass/PATHGENN), a genome-scale metabolic model of Chlamydia pneumoniae TW-183. It holds 3 reactions and 1 gene.
The model file names no subsystems; reactions are grouped by the subsystem or pathway that their identifiers have in BiGG, VMH, KEGG or MetaCyc, so a group may be only a fragment of its pathway.
Identifiers like dia:Dtpsy_1592 are KEGG genes, often of other species, which seem to stand in for this genome's matching genes.

1. cis-1,3-Dichloropropene chlorohydrolase (rxn03669_c), EC 3.8.1.5
   cis-1,3-Dichloropropene + H2O <=> cis-3-Chloro-2-propene-1-ol + H+ + Cl-  (cytosol)
   Genes: dia:Dtpsy_1592

2. 1,2-Dichloroethane halidohydrolase (rxn03596_c), EC 3.8.1.5
   Dutch liquid + H2O <=> 2-Chloroethanol + H+ + Cl-  (cytosol)
   Genes: dia:Dtpsy_1592

3. trans-1,3-Dichloropropene chlorohydrolase (rxn03668_c), EC 3.8.1.5
   trans-1,3-Dichloropropene + H2O <=> trans-3-Chloro-2-propene-1-ol + H+ + Cl-  (cytosol)
   Genes: dia:Dtpsy_1592